Desulfitobacterium_0 (cgj-tang/MAMBO_MCMC_run): Butanoate metabolism
Organism: an organism or community that the file does not name
3 reactions and 12 genes.
The model file names no subsystems; reactions are grouped by the subsystem or pathway that their identifiers have in BiGG, VMH, KEGG or MetaCyc, so a group may be only a fragment of its pathway.

- ACTN <=> (S)-Acetoin in the cytosol_0. Acetoin racemase (EC 5.1.2.4), encoded by (fig|138119__SBML_DOT)SBML_DOT__peg.3377) or (fig|138119__SBML_DOT)SBML_DOT__peg.3003).
- ATP + CoA + Acetoacetate => PPi + AMP + H+ + Acetoacetyl-CoA in the cytosol_0. Acetoacetate:CoA ligase (AMP-forming) (EC 6.2.1.16), encoded by ((fig|138119__SBML_DOT)SBML_DOT__peg.4589) or (fig|138119__SBML_DOT)SBML_DOT__peg.2608) or (fig|138119__SBML_DOT)SBML_DOT__peg.2785) or (fig|138119__SBML_DOT)SBML_DOT__peg.5284) or (fig|138119__SBML_DOT)SBML_DOT__peg.1059) or (fig|138119__SBML_DOT)SBML_DOT__peg.4238) or (fig|138119__SBML_DOT)SBML_DOT__peg.4801) or (fig|138119__SBML_DOT)SBML_DOT__peg.5271)) and unknown gene.
- ATP + Butyrate <=> ADP + Butanoylphosphate in the cytosol_0. ATP butanoate 1 phosphotransferase (EC 2.7.2.7), encoded by fig|138119__SBML_DOT)SBML_DOT__peg.2698.

Genes: fig|138119__SBML_DOT, SBML_DOT__peg.3377, SBML_DOT__peg.3003, SBML_DOT__peg.4589, SBML_DOT__peg.2608, SBML_DOT__peg.2785, SBML_DOT__peg.5284, SBML_DOT__peg.1059, SBML_DOT__peg.4238, SBML_DOT__peg.4801, SBML_DOT__peg.5271, SBML_DOT__peg.2698